Organism: Escherichia coli (strain SE11)
Category: Metabolite Pathway / Metabolic
Propagated by homology from SMP0641504

Summary
Phospholipids are membrane components in E. coli. The major phospholipids of E. coli are phosphatidylethanolamine, phosphatidylglycerol, and cardiolipin. All phospholipids contain sn-glycerol-3-phosphate esterified with fatty acids at the sn-1 and sn-2 positions. The reaction starts from a glycerone phosphate (dihydroxyacetone phosphate) produced in glycolysis. The glycerone phosphate is transformed into an sn-glycerol 3-phosphate (glycerol 3 phosphate) by NADPH-driven glycerol-3-phosphate dehydrogenase. sn-Glycerol 3-phosphate is transformed to a 1-acyl-sn-glycerol 3-phosphate (lysophosphatidic acid). This can be achieved by an sn-glycerol-3-phosphate acyltransferase that interacts either with a long-chain acyl-CoA or with an acyl-[acp]. The 1-acyl-sn-glycerol 3-phosphate is transformed into a 1,2-diacyl-sn-glycerol 3-phosphate (phosphatidic acid) through a 1-acylglycerol-3-phosphate O-acyltransferase. This compound is then converted into a CPD-diacylglycerol through a CTP phosphatidate cytididyltransferase. CPD-diacylglycerol can be transformed either into an L-1-phosphatidylserine or an L-1-phosphatidylglycerol-phosphate through a phosphatidylserine synthase or a phosphatidylglycerophosphate synthase, respectively. The L-1-phosphatidylserine transforms into L-1-phosphatidylethanolamine through a phosphatidylserine decarboxylase. On the other hand, L-1-phosphatidylglycerol-phosphate gets transformed into an L-1-phosphatidyl-glycerol through a phosphatidylglycerophosphatase. These 2 products combine to produce a cardiolipin and an ethanolamine. The L-1 phosphatidyl-glycerol can also interact with cardiolipin synthase resulting in a glycerol and a cardiolipin.

Pathway: Cardiolipin Biosynthesis CL(17:0cycw7/10:0(3-OH)/17:0cycw7/10:0(3-OH)) (SMP0670414)